One subsystem of AGORA2 Streptococcus salivarius SK126, a genome-scale metabolic model of Streptococcus salivarius SK126, version 2.01: 24 reactions and 16 genes.

1. alcophosphamide:NAD+ oxidoreductase
   Aldophosphamide + H+ + NADH <=> Alcophosphamide + NAD+  (cytosol)
   Genes: STRSA0001_RS08100 or STRSA0001_RS06000 or STRSA0001_RS05395

2. 2-carboxybenzaldehyde dehydrogenase
   H2O + NAD+ + o-Formylbenzoic acid <=> 2 H+ + NADH + Phthalate  (cytosol)
   Genes: WP_002885363.1 or STRSA0001_RS06695

3. cis-3-Chloro-2-propene-1-ol:NAD+ oxidoreductase
   cis-3-Chloro-2-propene-1-ol + NAD+ <=> cis-3-Chloroallyl aldehyde + H+ + NADH  (cytosol)
   Genes: STRSA0001_RS05395 or STRSA0001_RS06000 or STRSA0001_RS08100

4. Cyromazine hydrolase
   Cyclopropylmelamine + H2O + H+ <=> N-Cyclopropylammeline + Ammonium  (cytosol)
   Genes: STRSA0001_RS04390

5. N-Cyclopropylammeline Hydrolase
   N-Cyclopropylammeline + H2O + H+ <=> N-Cyclopropylammelide + Ammonium  (cytosol)
   Genes: STRSA0001_RS04390

6. N-Cyclopropylammelide Hydrolase
   N-Cyclopropylammelide + H2O + H+ <=> Cyanuric acid + Cyclopropylamine  (cytosol)
   Genes: STRSA0001_RS04390

7. Dichloromethane chloride-lyase (chloride-hydrolysing)
   Dichloromethane + H2O <=> 2 Hydrochloric Acid + formaldehyde  (cytosol)
   Genes: STRSA0001_RS02995 or WP_037604672.1

8. formaldehyde:NAD+ oxidoreductase (mycothiol-formylating)
   formaldehyde + Mycothiol + NAD+ <=> H+ + NADH + S-Formylmycothiol  (cytosol)
   Genes: STRSA0001_RS06695 or WP_002885363.1

9. 5-deoxy-5-fluorocytidine aminohydrolase
   5-Deoxy-5-fluorocytidine + H2O + H+ <=> 5-Deoxy-5-fluorouridine + Ammonium  (cytosol)
   Genes: STRSA0001_RS09150

10. N-Formimino-L-aspartate hydroxylase
   N-Formimino-L-aspartate <=> H2O + Imidazolone acetate  (cytosol)
   Genes: STRSA0001_RS05310

11. 5-fluorouridine monophosphate:diphosphate phospho-alpha-D-ribosyl-transferase
   5-Fluorouracil + H+ + 5-Phospho-alpha-D-ribose 1-diphosphate <=> 5-Fluorouridine monophosphate + Diphosphate  (cytosol)
   Genes: STRSA0001_RS01590 or WP_004181972.1

12. 2-Hydroxy-cyclohexan-1-one amidohydrolase
   epsilon-Caprolactam + H2O <=> 6-Aminohexanoate  (cytosol)
   Genes: STRSA0001_RS05310

13. Trichloroethanol:NAD+ Oxidoreductase, EC 1.1.1.1
   Chloral Hydrate + H+ + NADH => Trichloroethanol + H2O + NAD+  (cytosol)
   Genes: STRSA0001_RS06000 or STRSA0001_RS05395 or STRSA0001_RS08100

14. 4-Hydroxymethylsalicylaldehyde: NAD+ Oxidoreductase
   2-Hydroxy-4-hydroxymethyl-benzaldehyde + H2O + NAD+ <=> 4-Hydroxymethylsalicylate + 2 H+ + NADH  (cytosol)
   Genes: STRSA0001_RS06695 or WP_002885363.1

15. 1-Hydroxy-2-naphthaldehyde: NAD+ Oxidoreductase
   1-Hydroxy-2-naphthaldehyde + H2O + NAD+ <=> 1-Hydroxy-2-naphthoate + 2 H+ + NADH  (cytosol)
   Genes: WP_002885363.1 or STRSA0001_RS06695

16. 4-hydroxy-5-phenyltetrahydro-1,3-oxazin-2-one:NAD+ oxidoreductase
   4-Hydroxy-5-phenyltetrahydro-1,3-oxazin-2-one + NAD+ <=> 5-Phenyl-1,3-oxazinane-2,4-dione + H+ + NADH  (cytosol)
   Genes: STRSA0001_RS08100 or STRSA0001_RS05395 or STRSA0001_RS06000

17. ATP:5-methyldeoxycytidine-5-phosphate phosphotransferase
   ATP + Deoxy-5-methylcytidylate <=> 5-Methyldeoxycytidine diphosphate + ADP  (cytosol)
   Genes: WP_002885551.1

18. 3-Methylsalicylaldehyde: NAD+ Oxidoreductase
   H2O + 2-Hydroxy-3-methylbenzaldehyde + NAD+ <=> 3-Methylsalicylate + 2 H+ + NADH  (cytosol)
   Genes: WP_002885363.1 or STRSA0001_RS06695

19. 1-Naphthaldehyde: NAD+ Oxidoreductase
   1-Naphthaldehyde + H2O + NAD+ <=> alpha-Naphthoic acid + 2 H+ + NADH  (cytosol)
   Genes: WP_002885363.1 or STRSA0001_RS06695

20. 2-Naphthaldehyde: NAD+ Oxidoreductase
   2-Naphthaldehyde + H2O + NAD+ <=> beta-Naphthoic acid + 2 H+ + NADH  (cytosol)
   Genes: STRSA0001_RS06695 or WP_002885363.1

21. 2-phenyl-1,3-propanediol monocarbamate:NAD+ oxidoreductase
   2-Phenyl-1,3-propanediol monocarbamate + NAD+ <=> 3-Carbamoyl-2-phenylpropionaldehyde + H+ + NADH  (cytosol)
   Genes: STRSA0001_RS08100 or STRSA0001_RS06000 or STRSA0001_RS05395

22. trans-3-Chloro-2-propene-1-ol:NAD+ oxidoreductase
   NAD+ + trans-3-Chloro-2-propene-1-ol <=> H+ + NADH + trans-3-Chloroallyl aldehyde  (cytosol)
   Genes: STRSA0001_RS06000 or STRSA0001_RS05395 or STRSA0001_RS08100

23. 6-thioinosine 5-monophosphate:NAD+ oxidoreductase
   6-Thioinosine 5-monophosphate + H2O + NAD+ <=> 6-Thioxanthine 5-monophosphate + H+ + NADH  (cytosol)
   Genes: WP_002883960.1

24. ATP:viomycin O-phosphotransferase
   ATP + Viomycin <=> ADP + H+ + O-Phosphoviomycin  (cytosol)
   Genes: WP_002884395.1 or STRSA0001_RS09120

Subsystem: Xenobiotics metabolism